Generated from BioCyc Pathway/Genome Database (djinnome/ypes214092cyc): L-serine degradation
Organism: an organism or community that the file does not name
3 reactions and 1 gene.

1. L-Serine hydro-lyase (deaminating) (RXN-15125)
   L-serine -> H+ + 2-aminoprop-2-enoate + H2O  (CCO-CYTOSOL)
   Genes: YPO1771

2. RXN-15124
   2-aminoprop-2-enoate -> 2-iminopropanoate  (CCO-CYTOSOL)

3. RXN-15127, EC 3.5.99.10
   H+ + 2-iminopropanoate + H2O -> pyruvate + ammonium  (CCO-CYTOSOL)